Propanoate metabolism in Latilactobacillus fuchuensis
Subsystem of Latilactobacillus_fuchuensis_ELA214068_testmultiplegenomes (TheMEMOLab/SalmonMicrobialGenomeAtlas_SMGA), a genome-scale metabolic model of Latilactobacillus fuchuensis. It holds 5 reactions and 7 genes.

reaction | equation | compartment | EC | gene rule | PMID
12PPDSDH: S Propane 1 2 diol dehydratase | (S)-propane-1,2-diol -> H2O + Propanal | cytosol | - | Latilactobacillus_fuchuensis_ELA214068__testmultiplegenomes.RAST.CDS.821 or Latilactobacillus_fuchuensis_ELA214068__testmultiplegenomes.RAST.CDS.822 or Latilactobacillus_fuchuensis_ELA214068__testmultiplegenomes.RAST.CDS.823 | -
AACOAT: Acetoacetyl Coenzyme A:Acetate Coa-Transferase | Acetoacetate + ATP + CoA -> Acetoacetyl-CoA + AMP + Diphosphate | cytosol | 6.2.1.16 | Latilactobacillus_fuchuensis_ELA214068__testmultiplegenomes.RAST.CDS.522 | -
ACOAR: Acylyl-CoA reductase | H+ + NADPH + acryloyl-CoA(4-) <-> NADP+ + Propanoyl-CoA | cytosol | - | Latilactobacillus_fuchuensis_ELA214068__testmultiplegenomes.RAST.CDS.1410 | -
PTA2: Phosphate acetyltransferase | phosphate + Propanoyl-CoA -> CoA + Propanoyl phosphate | cytosol | 2.3.1.222, 2.3.1.8 | Latilactobacillus_fuchuensis_ELA214068__testmultiplegenomes.RAST.CDS.1428 | -
OBTFL: 2-Oxobutanoate formate lyase | 2-Oxobutanoate + CoA -> Formate + Propanoyl-CoA | cytosol | 2.3.1, 2.3.1.54 | Latilactobacillus_fuchuensis_ELA214068__testmultiplegenomes.RAST.CDS.229 | -

Genes: Latilactobacillus_fuchuensis_ELA214068__testmultiplegenomes.RAST.CDS.821, Latilactobacillus_fuchuensis_ELA214068__testmultiplegenomes.RAST.CDS.822, Latilactobacillus_fuchuensis_ELA214068__testmultiplegenomes.RAST.CDS.823, Latilactobacillus_fuchuensis_ELA214068__testmultiplegenomes.RAST.CDS.522, Latilactobacillus_fuchuensis_ELA214068__testmultiplegenomes.RAST.CDS.1410, Latilactobacillus_fuchuensis_ELA214068__testmultiplegenomes.RAST.CDS.229, Latilactobacillus_fuchuensis_ELA214068__testmultiplegenomes.RAST.CDS.1428